S1SBMLmodel (Benjamin-Reyes-S/MitoCore-curation-workflow): Purine Nucleotide Cycle
Organism: Homo sapiens
4 reactions and 4 genes.

- H2O + H + AMP → Ammonia + IMP in the cytosol. AMPD1 AMP + H2O --> IMP + Ammonia (EC 3.5.4.6), encoded by AMPD1. KEGG R00181.
- L-Aspartate [cytosol] + GTP [cytosol] + IMP [cytosol] + 0.0134103 prot_pool pseudometabolite for unmeasured proteins [autoPACMEN] → 2 H [cytosol] + Orthophosphate [cytosol] + GDP [cytosol] + N6-(1,2-Dicarboxyethyl)-AMP [cytosol] + arm reaction metabolite for splitting of ADSS [sMOMENT]. ADSS GTP + IMP + L-Aspartate --> GDP + Orthophosphate + N6-(1,2-Dicarboxyethyl)-AMP (EC 6.3.4.4), encoded by ADSS1. KEGG R01135.
- N6-(1,2-Dicarboxyethyl)-AMP [cytosol] + 0.000161499 Pseudo-metabolite of protein ENSG00000239900 [sMOMENT] + 0.0088645 prot_pool pseudometabolite for unmeasured proteins [autoPACMEN] → AMP [cytosol] + Fumarate [cytosol]. ADSL1 N6-(1,2-Dicarboxyethyl)-AMP --> Fumarate + AMP (EC 4.3.2.2), encoded by ADSL. KEGG R01083.
- L-Aspartate [cytosol] + GTP [cytosol] + IMP [cytosol] + 0.000267094 Pseudo-metabolite of protein ENSG00000035687 [sMOMENT] + 0.0133806 prot_pool pseudometabolite for unmeasured proteins [autoPACMEN] → 2 H [cytosol] + Orthophosphate [cytosol] + GDP [cytosol] + N6-(1,2-Dicarboxyethyl)-AMP [cytosol] + arm reaction metabolite for splitting of ADSS [sMOMENT]. ADSS GTP + IMP + L-Aspartate --> GDP + Orthophosphate + N6-(1,2-Dicarboxyethyl)-AMP (EC 6.3.4.4), encoded by ADSS2. KEGG R01135.

Genes: AMPD1, ADSL, ADSS1, ADSS2